One subsystem of H. lacustris strain nies (asaldivar93/haematococcus_lacustris), a genome-scale metabolic model of an organism or community that the file does not name: 3 reactions and 1 gene.
The model file names no subsystems; reactions are grouped by the subsystem or pathway that their identifiers have in BiGG, VMH, KEGG or MetaCyc, so a group may be only a fragment of its pathway.

1. Formate dehydrogenase, EC 1.2.1.2
   Formate + NAD+ <=> CO2 + NADH  (cytoplasm)
   Genes: GFH06127.1

2. Glycerate dehydrogenase, chloroplast
   Glyoxylate + H+ + NADH => Glycolate + NAD+  (chloroplast)
   Genes: GFH06127.1

3. Glycerate dehydrogenase, chloroplast, EC 1.1.1.26, 1.1.1.29, 1.1.1.81
   H+ + NADH + hpyr => (R)-Glycerate + NAD+  (chloroplast)
   Genes: GFH06127.1

Subsystem: G_Glyoxylate and dicarboxylate metabolism